One subsystem of KBase model GCF_000013765.1, a genome-scale metabolic model of Shewanella denitrificans OS217: 9 reactions and 17 genes.
The model file names no subsystems; reactions are grouped by the subsystem or pathway that their identifiers have in BiGG, VMH, KEGG or MetaCyc, so a group may be only a fragment of its pathway.

reaction | equation | compartment | EC | gene rule | PMID
hydrogenase (ubiquinone-8: 2 protons) | 2 H+ [cytosol] + H2 [cytosol] + Ubiquinone-8 [cytosol] => 2 H+ [extracellular space] + Ubiquinol-8 [cytosol] | several | 1.18.99.1 | SDEN_RS06640 | -
succinate dehyrdogenase | FADH2 + Ubiquinone-8 => FAD + H+ + Ubiquinol-8 | cytosol | - | (SDEN_RS11365 and SDEN_RS11370) or SDEN_RS11380 or SDEN_RS11375 | -
quinone reductase | NADH + H+ + 2-Demethylmenaquinone 8 => NAD + 2-Demethylmenaquinol 8 | cytosol | 1.6.5.2, 1.6.5.3 | SDEN_RS14095 | -
NAD(P) transhydrogenase | NADH [cytosol] + NADP [cytosol] + 2 H+ [extracellular space] <=> NAD [cytosol] + NADPH [cytosol] + 2 H+ [cytosol] | several | 1.6.1.1 | SDEN_RS04840 and SDEN_RS04835 | -
Nitrate reductase (Ubiquinol-8) | 2 H+ [cytosol] + Nitrate [cytosol] + Ubiquinol-8 [cytosol] => H2O [cytosol] + 2 H+ [extracellular space] + Nitrite [cytosol] + Ubiquinone-8 [cytosol] | several | 1.7.99.4 | SDEN_RS19345 or SDEN_RS07835 or (SDEN_RS07845 and SDEN_RS07840) | -
Nitrate reductase (Menaquinol-8) | 2 H+ [cytosol] + Nitrate [cytosol] + Menaquinol 8 [cytosol] <=> H2O [cytosol] + 2 H+ [extracellular space] + Nitrite [cytosol] + Menaquinone 8 [cytosol] | several | - | SDEN_RS19335 or SDEN_RS19345 or SDEN_RS07835 | -
NADH dehydrogenase (menaquinone-8 & 0 protons) | NADH + H+ + Menaquinone 8 => NAD + Menaquinol 8 | cytosol | 1.6.5.3 | SDEN_RS14095 | -
cytochrome oxidase bd (menaquinol-8: 2 protons) | 0.5 O2 [cytosol] + 2 H+ [cytosol] + Menaquinol 8 [cytosol] => H2O [cytosol] + 2 H+ [extracellular space] + Menaquinone 8 [cytosol] | several | - | SDEN_RS16630 or SDEN_RS06640 or SDEN_RS16635 or SDEN_RS06645 or SDEN_RS11380 | -
glycerol-3-phosphate dehydrogenase (menaquinone-8) | Glycerol-3-phosphate + Menaquinone 8 => Glycerone-phosphate + Menaquinol 8 | cytosol | 1.1.99.5 | SDEN_RS01960 | -

Genes: SDEN_RS06640, SDEN_RS11365, SDEN_RS11370, SDEN_RS11380, SDEN_RS11375, SDEN_RS14095, SDEN_RS04840, SDEN_RS04835, SDEN_RS01960, SDEN_RS19335, SDEN_RS19345, SDEN_RS07835, SDEN_RS07845, SDEN_RS07840, SDEN_RS16630, SDEN_RS16635, SDEN_RS06645

Subsystem: Oxidative Phosphorylation